Fructose and mannose metabolism in an organism or community that the file does not name
Subsystem of Renz2020 - GEM of Human alveolar macrophage with SARS-CoV-2 (MSBIDynamics/HMPV-Host-VBOF), a genome-scale metabolic model of an organism or community that the file does not name. It holds 10 reactions.
The model file names no subsystems; reactions are grouped by the subsystem or pathway that their identifiers have in BiGG, VMH, KEGG or MetaCyc, so a group may be only a fragment of its pathway.

reaction | equation | compartment | EC | gene rule | PMID
FK: Fucokinase | ATP + fuc-L => ADP + fuc1p-L + H+ | cytoplasm | 2.7.1.52 | - | -
F1PGT: Fucose-1-phosphate guanylyltransferase | fuc1p-L + GTP + H+ <=> GDP-L-fucose + Diphosphate | cytoplasm | 2.7.7.30 | - | -
GFUCS: GDP-L-fucose synthase | GDP-4-dehydro-6-deoxy-D-mannose + H+ + Nicotinamide adenine dinucleotide phosphate - reduced => GDP-L-fucose + Nicotinamide adenine dinucleotide phosphate | cytoplasm | 1.1.1.271 | - | -
SBTR: D sorbitol reductase | glc-D + H+ + Nicotinamide adenine dinucleotide phosphate - reduced => Nicotinamide adenine dinucleotide phosphate + sbt-D | cytoplasm | 1.1.1.72, 1.1.1.19, 1.1.1.2, 1.1.1.21 | - | -
SBTD_D2: D sorbitol dehydrogenase  D fructose producing | Nicotinamide adenine dinucleotide + sbt-D => D-Fructose + H+ + Nicotinamide adenine dinucleotide - reduced | cytoplasm | 1.1.1.14, 1.1.1.15 | - | -
KHK: Ketohexokinase | ATP + D-Fructose => ADP + D-Fructose 1-phosphate + H+ | cytoplasm | 2.7.1.3 | - | -
FBA2: D Fructose 1 phosphate D glyceraldehyde 3 phosphate lyase | D-Fructose 1-phosphate <=> Dihydroxyacetone phosphate + D-Glyceraldehyde | cytoplasm | 4.1.2.13 | - | -
TRIOK: Triokinase | ATP + D-Glyceraldehyde => ADP + Glyceraldehyde 3-phosphate + H+ | cytoplasm | 2.7.1.28 | - | -
FBP26: Fructose 2 6 bisphosphate 2 phosphatase | D Fructose 2 6 bisphosphate + H2O => D-Fructose 6-phosphate + Phosphate | cytoplasm | 3.1.3.46 | - | -
PFK26: 6 phosphofructo 2 kinase | ATP + D-Fructose 6-phosphate => ADP + D Fructose 2 6 bisphosphate + H+ | cytoplasm | 2.7.1.105 | - | -